One subsystem of Lactobacillus rhamnosus strain Lrh10 (Tjmoutinho/Lactobacillus), a genome-scale metabolic model of Lacticaseibacillus rhamnosus: 4 reactions and 2 genes.
The model file names no subsystems; reactions are grouped by the subsystem or pathway that their identifiers have in BiGG, VMH, KEGG or MetaCyc, so a group may be only a fragment of its pathway.

reaction | equation | compartment | EC | gene rule | PMID
L-Isoleucine:2-oxoglutarate aminotransferase | 2-Oxoglutarate + L-Isoleucine ⇌ L-Glutamate + 3MOP | cytosol | 2.6.1.42 | 47715_._170_._peg_._624 | -
L-Valine:2-oxoglutarate aminotransferase | 2-Oxoglutarate + L-Valine ⇌ L-Glutamate + 3-Methyl-2-oxobutanoate | cytosol | 2.6.1.42, 2.6.1.6 | 47715_._170_._peg_._624 | -
L-Leucine:2-oxoglutarate aminotransferase | 2-Oxoglutarate + L-Leucine ⇌ L-Glutamate + 4MOP | cytosol | 2.6.1.42, 2.6.1.6, 2.6.1.67 | 47715_._170_._peg_._624 | -
acetyl-CoA:propanoyl-CoA 2-C-acetyltransferase | Acetyl-CoA + Propionyl-CoA ⇌ CoA + 2-Methylacetoacetyl-CoA | cytosol | 2.3.1.16, 2.3.1.9 | 47715_._170_._peg_._919 | -

Genes: 47715_._170_._peg_._624, 47715_._170_._peg_._919

Subsystem: Valine, leucine and isoleucine degradation